EMBL GEMs Prevotella aurantiaca JCM 15754: Riboflavin metabolism
Organism: Prevotella aurantiaca JCM 15754
3 reactions and 3 genes.
The model file names no subsystems; reactions are grouped by the subsystem or pathway that their identifiers have in BiGG, VMH, KEGG or MetaCyc, so a group may be only a fragment of its pathway.

reaction | equation | compartment | EC | gene rule | PMID
ACP1 FMN | FMN + H2O → Phosphate + Riboflavin | cytosol | 3.1.3.2 | WP_025000978.1 | -
GTP cyclohydrolase II | GTP + 3 H2O → Formate + 2 H+ + Diphosphate + 2 5 Diamino 6 hydroxy 4 5 phosphoribosylamino pyrimidine | cytosol | - | HXN26_RS08975 [WP_025000065_1] | -
Diaminohydroxyphosphoribosylaminopyrimidine deaminase | H+ + H2O + 2 5 Diamino 6 hydroxy 4 5 phosphoribosylamino pyrimidine → 5-Amino-6-(5'-phosphoribosylamino)uracil + Ammonium | cytosol | - | WP_025000382.1 | -